ModelinRefCondition_atocophe_c (bgoli/cbmpy-dev): Terpenoid backbone biosynthesis
Organism: an organism or community that the file does not name
3 reactions.
The model file names no subsystems; reactions are grouped by the subsystem or pathway that their identifiers have in BiGG, VMH, KEGG or MetaCyc, so a group may be only a fragment of its pathway.

reaction | equation | compartment | EC | gene rule | PMID
MECDPDH_syn: 2C-methyl-D-erythritol 2,4 cyclodiphosphate dehydratase | NADPH + 2-C-methyl-D-erythritol 2,4-cyclodiphosphate → H2O + NADP+ + 1-hydroxy-2-methyl-2-(E)-butenyl 4-diphosphate | cytosol | - | - | -
IPDPS_syn: 1-hydroxy-2-methyl-2-(E)-butenyl 4-diphosphate reductase (ipdp) | H+ + NADPH + 1-hydroxy-2-methyl-2-(E)-butenyl 4-diphosphate → H2O + NADP+ + Isopentenyl diphosphate | cytosol | 1.17.1.2 | - | -
DMPPS_syn: 1-hydroxy-2-methyl-2-(E)-butenyl 4-diphosphate reductase (dmpp) | H+ + NADPH + 1-hydroxy-2-methyl-2-(E)-butenyl 4-diphosphate → H2O + NADP+ + Dimethylallyl diphosphate | cytosol | 1.17.1.2 | - | -